Cholesterol metabolism in Carnobacterium maltaromaticum
Subsystem of Carnobacterium_maltaromaticum_S44_bc39_testmultiplegenomes (TheMEMOLab/SalmonMicrobialGenomeAtlas_SMGA), a genome-scale metabolic model of Carnobacterium maltaromaticum. It holds 4 reactions and 4 genes.

reaction | equation | compartment | EC | gene rule | PMID
Dimethylallyltranstransferase | Dimethylallyl diphosphate + Isopentenyl diphosphate → Geranyl diphosphate + Diphosphate | cytosol | 2.5.1.1 | - | -
Geranyltranstransferase | Geranyl diphosphate + Isopentenyl diphosphate → Farnesyl diphosphate + Diphosphate | cytosol | 2.5.1.10 | Carnobacterium_maltaromaticum_S44_bc39__testmultiplegenomes.RAST.CDS.2508 | -
Farnesyltranstransferase (Trans, Trans, Cis-Geranylgeranyl Diphosphate-Generating) | Farnesyl diphosphate + Isopentenyl diphosphate → Diphosphate + trans,trans,cis-Geranylgeranyl diphosphate | cytosol | 2.5.1.- | Carnobacterium_maltaromaticum_S44_bc39__testmultiplegenomes.RAST.CDS.2252 or Carnobacterium_maltaromaticum_S44_bc39__testmultiplegenomes.RAST.CDS.2251 | -
(R)-Mevalonate:NADP+ Oxidoreductase (Coa Acylating) | CoA + (R)-mevalonate + 2 NADP+ ⇌ 2 H+ + Hydroxymethylglutaryl-CoA + 2 NADPH | cytosol | - | Carnobacterium_maltaromaticum_S44_bc39__testmultiplegenomes.RAST.CDS.3721 | -

Genes: Carnobacterium_maltaromaticum_S44_bc39__testmultiplegenomes.RAST.CDS.2252, Carnobacterium_maltaromaticum_S44_bc39__testmultiplegenomes.RAST.CDS.2251, Carnobacterium_maltaromaticum_S44_bc39__testmultiplegenomes.RAST.CDS.2508, Carnobacterium_maltaromaticum_S44_bc39__testmultiplegenomes.RAST.CDS.3721